One subsystem of Path2Models BMID000000141275, a genome-scale metabolic model of Mycoplasma penetrans (strain HF-2): 7 reactions and 2 genes.
The model assigns no subsystems; reactions are grouped by the KEGG pathway of their KEGG reaction, so a group may be only a fragment of its pathway. Arrows are two-way because the pipeline did not curate directions.

- H(+) + NADH(2-) + folate <-> dihydrofolate(2-) + NAD(+) in the intracellular. dihydrofolate:NAD+ oxidoreductase (EC 1.5.1.3), encoded by MYPE6860.
- H(+) + NADH(2-) + dihydrofolate(2-) <-> (6S)-5,6,7,8-tetrahydrofolate + NAD(+) in the intracellular. 5,6,7,8-tetrahydrofolate:NAD+ oxidoreductase (EC 1.5.1.3), encoded by MYPE6860.
- 2 H(+) + 2 NADH(2-) + folate <-> (6S)-5,6,7,8-tetrahydrofolate + 2 NAD(+) in the intracellular. 5,6,7,8-tetrahydrofolate:NAD+ oxidoreductase (EC 1.5.1.3), encoded by MYPE6860.
- H(+) + dihydrofolate(2-) + NADPH <-> NADP(+) + (6S)-5,6,7,8-tetrahydrofolate in the intracellular. 5,6,7,8-tetrahydrofolate:NADP+ oxidoreductase (EC 1.5.1.3), encoded by MYPE6860 or MetaCyc_GJBP_716_MONOMER.
- H(+) + NADPH + folate <-> dihydrofolate(2-) + NADP(+) in the intracellular. dihydrofolate:NADP+ oxidoreductase (EC 1.5.1.3), encoded by MYPE6860.
- H(+) + dihydrofolate(2-) + ADP + phosphate <-> ATP + L-glutamate + 7,8-dihydropteroate in the intracellular. 7,8-dihydropteroate:L-glutamate ligase (ADP-forming) (EC 6.3.2.12, 6.3.2.17), no gene assigned.
- 2 H(+) + 2 NADPH + folate <-> 2 NADP(+) + (6S)-5,6,7,8-tetrahydrofolate in the intracellular. 5,6,7,8-tetrahydrofolate:NADP+ oxidoreductase (EC 1.5.1.3), encoded by MYPE6860.

Subsystem: Folate biosynthesis